Cardiolipin Biosynthesis CL(a-13:0/i-24:0/i-21:0/i-22:0) (SMP0049085, PW049993)

Organism: Homo sapiens
Category: Disease

Description
Cardiolipin (CL) is an important component of the inner mitochondrial membrane where it constitutes about 20% of the total lipid composition. It is essential for the optimal function of numerous enzymes that are involved in mitochondrial energy metabolism. (Wikipedia) Cardiolipin biosynthesis occurs mainly in the mitochondria, but there also exists an alternative synthesis route for CDP-diacylglycerol that takes place in the endoplasmic reticulum. This second route may supplement this pathway. All membrane-localized enzymes are coloured dark green in the image. First, dihydroxyacetone phosphate (or glycerone phosphate) from glycolysis is used by the cytosolic enzyme glycerol-3-phosphate dehydrogenase [NAD(+)] to synthesize sn-glycerol 3-phosphate. Second, the mitochondrial outer membrane enzyme glycerol-3-phosphate acyltransferase esterifies an acyl-group to the sn-1 position of sn-glycerol 3-phosphate to form 1-acyl-sn-glycerol 3-phosphate (lysophosphatidic acid or LPA). Third, the enzyme 1-acyl-sn-glycerol-3-phosphate acyltransferase converts LPA into phosphatidic acid (PA or 1,2-diacyl-sn-glycerol 3-phosphate) by esterifying an acyl-group to the sn-2 position of the glycerol backbone. PA is then transferred to the inner mitochondrial membrane to continue cardiolipin synthesis. Fourth, magnesium-dependent phosphatidate cytidylyltransferase catalyzes the conversion of PA into CDP-diacylglycerol. Fifth, CDP-diacylglycerol--glycerol-3-phosphate 3-phosphatidyltransferase synthesizes phosphatidylglycerophosphate (PGP). Sixth, phosphatidylglycerophosphatase and protein-tyrosine phosphatase dephosphorylates PGP to form phosphatidylglycerol (PG). Last, cardiolipin synthase catalyzes the synthesis of cardiolipin by transferring a phosphatidyl group from a second CDP-diacylglycerol to PG. It requires a divalent metal cation cofactor. Newly synthesized cardiolipins undergo remodeling, a process carried out by the enzyme tafazzin. A mutated tafazzin gene disrupts this post-synthetic remodeling and causes Barth syndrome (BTHS), an X-linked human disease (PMID: 16973164). BTHS patients seem to lack acyl specificity and consequently, many potential cardiolipin species can exist (PMID: 16226238).

Reactions
1. NADH + Dihydroxyacetone phosphate + Hydrogen Ion => NAD + Glycerol 3-phosphate; catalysed by Glycerol-3-phosphate dehydrogenase [NAD(+)], cytoplasmic (GPD1)
2. Anteisotridecanoyl-CoA + Glycerol 3-phosphate => Coenzyme A + LPA(a-13:0/0:0); catalysed by Glycerol-3-phosphate acyltransferase 1, mitochondrial (GPAM)
3. Isotetracosanoyl-CoA + LPA(a-13:0/0:0) => Coenzyme A + PA(a-13:0/i-24:0); catalysed by 1-acyl-sn-glycerol-3-phosphate acyltransferase epsilon (AGPAT5)
4. PA(a-13:0/i-24:0) + Cytidine triphosphate => CDP-DG(a-13:0/i-24:0) + Pyrophosphate; catalysed by Phosphatidate cytidylyltransferase 2 (CDS2); EC 2.7.7.41
5. CDP-DG(a-13:0/i-24:0) + Glycerol 3-phosphate => Cytidine monophosphate + PGP(a-13:0/i-24:0); catalysed by CDP-diacylglycerol--glycerol-3-phosphate 3-phosphatidyltransferase, mitochondrial (PGS1); EC 2.7.8.5
6. Water + PGP(a-13:0/i-24:0) => PG(a-13:0/i-24:0) + Phosphate; catalysed by Phosphatidylglycerophosphatase and protein-tyrosine phosphatase 1 (PTPMT1)
7. CDP-DG(i-21:0/i-22:0) + PG(a-13:0/i-24:0) => Cytidine monophosphate + CL(a-13:0/i-24:0/i-21:0/i-22:0); catalysed by Cardiolipin synthase (CRLS1)

Linked pathways
Glycolysis via Dihydroxyacetone phosphate

Proteins
Phosphatidate cytidylyltransferase 2 (CDS2, O95674); Cardiolipin synthase (CRLS1, Q9UJA2); CDP-diacylglycerol--glycerol-3-phosphate 3-phosphatidyltransferase, mitochondrial (PGS1, Q32NB8); Glycerol-3-phosphate acyltransferase 1, mitochondrial (GPAM, Q9HCL2); Glycerol-3-phosphate dehydrogenase [NAD(+)], cytoplasmic (GPD1, P21695); Phosphatidylglycerophosphatase and protein-tyrosine phosphatase 1 (PTPMT1, Q8WUK0); 1-acyl-sn-glycerol-3-phosphate acyltransferase epsilon (AGPAT5, Q9NUQ2)

Metabolites
Anteisotridecanoyl-CoA; CDP-DG(a-13:0/i-24:0); CDP-DG(i-21:0/i-22:0); CL(a-13:0/i-24:0/i-21:0/i-22:0); Coenzyme A; Cytidine monophosphate; Cytidine triphosphate; Dihydroxyacetone phosphate; Glycerol 3-phosphate; Hydrogen Ion; Isotetracosanoyl-CoA; LPA(a-13:0/0:0); NAD; NADH; PA(a-13:0/i-24:0); PG(a-13:0/i-24:0); PGP(a-13:0/i-24:0); Phosphate; Pyrophosphate; Water

References
PMID 16678169, PMID 21173190, PMID 22409430, PMID 18238778, PMID 16460752, PMID 24549054, PMID 7772607, PMID 14702039, PMID 17974005